One subsystem of 33031.0 (lanl/friendlyNets), a genome-scale metabolic model of Peptoniphilus lacrimalis: 3 reactions and 3 genes.
The model file names no subsystems; reactions are grouped by the subsystem or pathway that their identifiers have in BiGG, VMH, KEGG or MetaCyc, so a group may be only a fragment of its pathway.

- UDP-MurNAc + ATP + L-Alanine => UDP-N-acetylmuramoyl-L-alanine + ADP + Phosphate + H+ in the cytosol. UDP-N-acetylmuramate:L-alanine ligase (ADP-forming) (EC 6.3.2.8), encoded by SUB56569.1.
- D-Glutamate + ATP + UDP-N-acetylmuramoyl-L-alanine => ADP + Phosphate + H+ + UDP-N-acetylmuramoyl-L-alanyl-D-glutamate in the cytosol. UDP-N-acetylmuramoyl-L-alanine:D-glutamate ligase(ADP-forming) (EC 6.3.2.9), encoded by SUB57453.1.
- L-Glutamate <=> D-Glutamate in the cytosol. glutamate racemase (EC 5.1.1.3), encoded by SUB56714.1.

Subsystem: D-Glutamine and D-glutamate metabolism